One subsystem of 28133.90 (emmamglass/PATHGENN), a genome-scale metabolic model of Prevotella nigrescens: 19 reactions and 13 genes.
The model file names no subsystems; reactions are grouped by the subsystem or pathway that their identifiers have in BiGG, VMH, KEGG or MetaCyc, so a group may be only a fragment of its pathway.
Gene identifiers with a prefix, such as cvo:CVOL_0041, appear to be sequence matches in KEGG and can belong to other species.

1. R05614, EC 2.1.1.64
   2-Octaprenyl-3-methyl-5-hydroxy-6-methoxy-1,4-benzoquinone + S-Adenosyl-L-methionine <=> Ubiquinone-8 + S-Adenosyl-homocysteine + 3 H+  (cytosol)
   Genes: cvo:CVOL_0041 or aqa:D1815_04455

2. S-Adenosyl-L-Methionine:3-(All-Trans-Octaprenyl)Benzene-1,2-Diol 2-O-Methyltransferase, EC 2.1.1.222
   2-Octaprenyl-6-hydroxyphenol + S-Adenosyl-L-methionine <=> 2-Octaprenyl-6-methoxyphenol + S-Adenosyl-homocysteine + H+  (cytosol)
   Genes: cvo:CVOL_0041 or aqa:D1815_04455

3. S-Adenosyl-L-Methionine:3-Polyprenylcatechol 1-O-Methyltransferase;, EC 2.1.1.-, 2.1.1.222
   3-Polyprenylcatechol + S-Adenosyl-L-methionine <=> 2-Polyprenyl-6-methoxyphenol + S-Adenosyl-homocysteine + H+  (cytosol)
   Genes: cvo:CVOL_0041 or aqa:D1815_04455

4. R08781, EC 2.1.1.114, 2.1.1.64
   2-Polyprenyl-3-methyl-5-hydroxy-6-methoxy-1,4-benzoquinone + S-Adenosyl-L-methionine <=> S-Adenosyl-homocysteine + Q  (cytosol)
   Genes: cvo:CVOL_0041 or aqa:D1815_04455

5. R08774, EC 2.1.1.201
   2-Polyprenyl-6-methoxy-1,4-benzoquinone + S-Adenosyl-L-methionine <=> 2-Polyprenyl-3-methyl-6-methoxy-1,4-benzoquinone + S-Adenosyl-homocysteine + H+  (cytosol)
   Genes: pit:PIN17_A1649 or pdt:Prede_2547

6. S-Adenosyl-L-Methione:Demethylmenaquinone Methyltransferase, EC 2.1.1.163
   S-Adenosyl-L-methionine + 2dmmq7 <=> mql7 + S-Adenosyl-homocysteine + H+  (cytosol)
   Genes: pit:PIN17_A1649 or pdt:Prede_2547

7. S-adenosyl-L-methione:demethylmenaquinol methyltransferase, EC 2.1.1.163
   Demethylmenaquinol + S-Adenosyl-L-methionine <=> Menaquinol + S-Adenosyl-homocysteine + H+  (cytosol)
   Genes: pit:PIN17_A1649 or pdt:Prede_2547

8. (1R,6R)-6-hydroxy-2-succinylcyclohexa-2,4-diene-1-carboxylate hydrolyase (2-succinylbenzoate-forming), EC 4.2.1.113
   SHCHC => Succinylbenzoate + H2O  (cytosol)
   Genes: pmz:HMPREF0659_A6052

9. O-Succinylbenzoate:CoA ligase (AMP-forming), EC 6.2.1.26
   Succinylbenzoate + ATP + CoA => Succinylbenzoyl-CoA + PPi + AMP + H+  (cytosol)
   Genes: pit:PIN17_A1102

10. Naphthoate Synthase, EC 4.1.3.36
   Succinylbenzoyl-CoA + H+ <=> 1,4-Dihydroxy-2-naphthoyl-CoA + H2O  (cytosol)
   Genes: pit:PIN17_A1104

11. 1,4-dihydroxy-2-naphthoyl-CoA hydrolase, EC 3.1.2.28
   H2O + 1,4-Dihydroxy-2-naphthoyl-CoA => 1-4-Dihydroxy-2-naphthoate + CoA + H+  (cytosol)
   Genes: pit:PIN17_A1107

12. rxn04673, EC 2.5.1.-
   Phytyl diphosphate + 1-4-Dihydroxy-2-naphthoate => Demethylphylloquinone + CO2 + PPi + 2 H+  (cytosol)
   Genes: pit:PIN17_A1490

13. rxn04674, EC 2.1.1.163
   S-Adenosyl-L-methionine + Demethylphylloquinone => Vitamin K1 + S-Adenosyl-homocysteine + H+  (cytosol)
   Genes: pit:PIN17_A1649 or pdt:Prede_2547

14. Menf, EC 5.4.4.2, 5.4.99.6
   Chorismate <=> Isochorismate  (cytosol)
   Genes: pit:PIN17_A1106

15. Sephchc Synthase, EC 2.2.1.9
   Isochorismate + 2-Oxoglutarate + H+ => 2-Succinyl-5-enolpyruvyl-6-hydroxy-3-cyclohexene-1-carboxylate + CO2  (cytosol)
   Genes: pit:PIN17_A1105

16. rxn03397_c, EC 2.1.1.201
   2-Octaprenyl-6-methoxy-1,4-benzoquinone + S-Adenosyl-L-methionine => 2-Octaprenyl-3-methyl-6-methoxy-1,4-benzoquinone + S-Adenosyl-homocysteine + H+  (cytosol)
   Genes: pit:PIN17_A1649 or pdt:Prede_2547

17. 4-Hydroxybenzoyl-CoA hydrolase, EC 3.1.2.23
   4-Hydroxybenzoyl-CoA + H2O => CoA + H+ + 4-Hydroxybenzoate  (cytosol)
   Genes: mlq:ASQ50_20260

18. All-Trans-Octaprenyl-Diphosphate:4-Hydroxybenzoate 3-Octaprenyltransferase, EC 2.5.1.-, 2.5.1.39
   4-Hydroxybenzoate + Farnesylfarnesylgeraniol => 3-Octaprenyl-4-hydroxybenzoate + PPi + H+  (cytosol)
   Genes: rbe:RBE_0407

19. Polyisopentenylpyrolinate:4-hydroxybenzoate nonaprenyltransferase, EC 2.5.1.-, 2.5.1.39
   Polyprenyl diphosphate + 4-Hydroxybenzoate <=> 4-Hydroxy-3-polyprenylbenzoate + PPi + H+  (cytosol)
   Genes: rbe:RBE_0407

Subsystem: Ubiquinone and other terpenoid-quinone biosynthesis